The Consensus Genome-Scale Metabolic Model of Yeast (hongzhonglu/digital_cell_course): Transport [vm, ce]
Organism: Saccharomyces cerevisiae S288C
8 reactions.

1. 1-phosphatidyl-1D-myo-inositol 3,5-bisphosphate (1-16:0, 2-16:1) transport, vacuolar membrane-cell envelope
   1-phosphatidyl-1D-myo-inositol 3,5-bisphosphate (1-16:0, 2-16:1) [vacuolar membrane] ⇌ 1-phosphatidyl-1D-myo-inositol 3,5-bisphosphate (1-16:0, 2-16:1) [cell envelope]

2. 1-phosphatidyl-1D-myo-inositol 3,5-bisphosphate (1-16:1, 2-16:1) transport, vacuolar membrane-cell envelope
   1-phosphatidyl-1D-myo-inositol 3,5-bisphosphate (1-16:1, 2-16:1) [vacuolar membrane] ⇌ 1-phosphatidyl-1D-myo-inositol 3,5-bisphosphate (1-16:1, 2-16:1) [cell envelope]

3. 1-phosphatidyl-1D-myo-inositol 3,5-bisphosphate (1-18:0, 2-16:1) transport, vacuolar membrane-cell envelope
   1-phosphatidyl-1D-myo-inositol 3,5-bisphosphate (1-18:0, 2-16:1) [vacuolar membrane] ⇌ 1-phosphatidyl-1D-myo-inositol 3,5-bisphosphate (1-18:0, 2-16:1) [cell envelope]

4. 1-phosphatidyl-1D-myo-inositol 3,5-bisphosphate (1-18:1, 2-16:1) transport, vacuolar membrane-cell envelope
   1-phosphatidyl-1D-myo-inositol 3,5-bisphosphate (1-18:1, 2-16:1) [vacuolar membrane] ⇌ 1-phosphatidyl-1D-myo-inositol 3,5-bisphosphate (1-18:1, 2-16:1) [cell envelope]

5. 1-phosphatidyl-1D-myo-inositol 3,5-bisphosphate (1-16:0, 2-18:1) transport, vacuolar membrane-cell envelope
   1-phosphatidyl-1D-myo-inositol 3,5-bisphosphate (1-16:0, 2-18:1) [vacuolar membrane] ⇌ 1-phosphatidyl-1D-myo-inositol 3,5-bisphosphate (1-16:0, 2-18:1) [cell envelope]

6. 1-phosphatidyl-1D-myo-inositol 3,5-bisphosphate (1-16:1, 2-18:1) transport, vacuolar membrane-cell envelope
   1-phosphatidyl-1D-myo-inositol 3,5-bisphosphate (1-16:1, 2-18:1) [vacuolar membrane] ⇌ 1-phosphatidyl-1D-myo-inositol 3,5-bisphosphate (1-16:1, 2-18:1) [cell envelope]

7. 1-phosphatidyl-1D-myo-inositol 3,5-bisphosphate (1-18:0, 2-18:1) transport, vacuolar membrane-cell envelope
   1-phosphatidyl-1D-myo-inositol 3,5-bisphosphate (1-18:0, 2-18:1) [vacuolar membrane] ⇌ 1-phosphatidyl-1D-myo-inositol 3,5-bisphosphate (1-18:0, 2-18:1) [cell envelope]

8. 1-phosphatidyl-1D-myo-inositol 3,5-bisphosphate (1-18:1, 2-18:1) transport, vacuolar membrane-cell envelope
   1-phosphatidyl-1D-myo-inositol 3,5-bisphosphate (1-18:1, 2-18:1) [vacuolar membrane] ⇌ 1-phosphatidyl-1D-myo-inositol 3,5-bisphosphate (1-18:1, 2-18:1) [cell envelope]